Terpenoid backbone biosynthesis in Escherichia coli 07798
Subsystem of AGORA2 Escherichia coli 07798, a genome-scale metabolic model of Escherichia coli 07798, version 2.01. It holds 20 reactions and 17 genes.

- Glyceraldehyde 3-phosphate + H+ + Pyruvate → CO2 + 1-deoxy-D-xylulose 5-phosphate in the cytosol. 1-deoxy-D-xylulose 5-phosphate synthase (EC 4.1.3.37), encoded by 1005566.3.532.peg. MetaNetX MNXR55306.
- 1-deoxy-D-xylulose 5-phosphate + H+ + NADPH ⇌ 2-C-methyl-D-erythritol 4-phosphate + NADP+ in the cytosol. 1-deoxy-D-xylulose reductoisomerase, reversible (EC 1.1.1.267), encoded by BE42_RS21470 or WP_000811923.1. MetaNetX MNXR1818.
- 2-C-methyl-D-erythritol 4-phosphate + CTP + H+ → 4-(cytidine 5-diphospho)-2-C-methyl-D-erythritol + Diphosphate in the cytosol. 2-C-methyl-D-erythritol 4-phosphate cytidylyltransferase (EC 2.7.7.60), encoded by BE42_RS08020 or WP_000246149.1. MetaNetX MNXR69431.
- 4-(cytidine 5-diphospho)-2-C-methyl-D-erythritol + ATP → 2-phospho-4-(cytidine 5-diphospho)-2-C-methyl-D-erythritol + ADP + H+ in the cytosol. 4-(cytidine 5-diphospho)-2-C-methyl-D-erythritol kinase (EC 2.7.1.148), encoded by BE42_RS15575. MetaNetX MNXR1102.
- 2-phospho-4-(cytidine 5-diphospho)-2-C-methyl-D-erythritol → 2-C-methyl-D-erythritol 2,4-cyclodiphosphate + CMP in the cytosol. 2-C-methyl-D-erythritol 2,4-cyclodiphosphate synthase (EC 4.6.1.12), encoded by WP_001219237.1 or BE42_RS08025. MetaNetX MNXR3474.
- 2-C-methyl-D-erythritol 2,4-cyclodiphosphate + NADH → 1-hydroxy-2-methyl-2-(E)-butenyl 4-diphosphate + H2O + NAD+ in the cytosol. 2C-methyl-D-erythritol 2,4 cyclodiphosphate dehydratase (EC 1.17.7.1), encoded by BE42_RS08970. MetaNetX MNXR55700.
- 1-hydroxy-2-methyl-2-(E)-butenyl 4-diphosphate + H+ + NADH → Dimethylallyl diphosphate + H2O + NAD+ in the cytosol. 1-hydroxy-2-methyl-2-(E)-butenyl 4-diphosphate reductase (dmpp) (EC 1.17.1.2), encoded by BE42_RS22155 or WP_001166400.1. MetaNetX MNXR68731.
- Aspulvinone E + 2 Dimethylallyl diphosphate ⇌ Aspulvinone H + 2 Diphosphate in the cytosol. Dimethylallyl-diphosphate:aspulvinone-E dimethylallyltransferase, encoded by BE42_RS01720.
- 1-hydroxy-2-methyl-2-(E)-butenyl 4-diphosphate + H+ + NADPH ⇌ Dimethylallyl diphosphate + H2O + NADP+ in the cytosol. 4-hydroxy-3-methylbut-2-enyl diphosphate reductase (NADP), reversible (EC 1.17.1.2), encoded by WP_001166400.1 or BE42_RS22155. MetaNetX MNXR71767.
- Dimethylallyl diphosphate + Leachianone G ⇌ Diphosphate + Sophoraflavanone G in the cytosol. dimethylallyl-diphosphate:leachianone-G 2-dimethylallyltransferase, encoded by BE42_RS00975.
- Dimethylallyl diphosphate + Naringenin ⇌ Flavaprenin + Diphosphate in the cytosol. dimethylallyl-diphosphate:naringenin 8-dimethylallyltransferase, encoded by WP_001305044.1 or BE42_RS02290.
- 1-hydroxy-2-methyl-2-(E)-butenyl 4-diphosphate + H+ + NADH → H2O + Isopentenyl diphosphate + NAD+ in the cytosol. 1-hydroxy-2-methyl-2-(E)-butenyl 4-diphosphate reductase (ipdp) (EC 1.17.1.2), encoded by WP_001166400.1 or BE42_RS22155. MetaNetX MNXR55660.
- 2-trans,6-trans,10-trans-geranylgeranyl diphosphate(3-) + Isopentenyl diphosphate → all-trans-Pentaprenyl diphosphate + Diphosphate in the cytosol. geranylgeranyltranstransferase (EC 2.5.1.81), encoded by BE42_RS05840. MetaNetX MNXR71442.
- Isopentenyl diphosphate + all-trans-Pentaprenyl diphosphate → all-trans-Hexaprenyl diphosphate + Diphosphate in the cytosol. trans-pentaprenyltranstransferase (EC 2.5.1.90), encoded by BE42_RS05840. MetaNetX MNXR74519.
- all-trans-Hexaprenyl diphosphate + Isopentenyl diphosphate → all-trans-Heptaprenyl diphosphate + Diphosphate in the cytosol. trans-hexaprenyltranstransferase (EC 2.5.1.30), encoded by BE42_RS05840. MetaNetX MNXR69238.
- all-trans-Heptaprenyl diphosphate + Isopentenyl diphosphate → all-trans-Octaprenyl diphosphate + Diphosphate in the cytosol. all-trans-Heptaprenyltransferase (EC 2.5.1.90), encoded by BE42_RS05840. MetaNetX MNXR74518.
- Farnesyl diphosphate + 4 Isopentenyl diphosphate → all-trans-Heptaprenyl diphosphate + 4 Diphosphate in the cytosol. prenyl transferase (EC 2.5.1.30), no gene assigned.
- 1-hydroxy-2-methyl-2-(E)-butenyl 4-diphosphate + H+ + NADPH → H2O + Isopentenyl diphosphate + NADP+ in the cytosol. isopentenyl-diphosphateNAD(P)+ oxidoreductase (EC 1.17.1.2), encoded by BE42_RS22155 or WP_001166400.1. MetaNetX MNXR57060.
- H2O + O2 + Prenyl-L-cysteine → L-cysteine + Hydrogen peroxide + Prenal in the cytosol. S-prenyl-L-cysteine:oxygen oxidoreductase, encoded by WP_001490734.1.
- 4-hydroxybenzoate + all-trans-Nonaprenyl diphosphate; solanesyl diphosphate ⇌ Nonaprenyl-4-hydroxybenzoate + Diphosphate in the cytosol. solanesyl-diphosphate:4-hydroxybenzoate nonaprenyltransferase, encoded by BE42_RS01720.